One subsystem of Pseudomonas_aeruginosa_PAO1_SEED_model (liaochen1988/Source_code_for_Pseudomonas_Metabolomics_Paper), a genome-scale metabolic model of Pseudomonas aeruginosa PAO1: 4 reactions and 4 genes.
The model file names no subsystems; reactions are grouped by the subsystem or pathway that their identifiers have in BiGG, VMH, KEGG or MetaCyc, so a group may be only a fragment of its pathway.

1. Biotinyl-5'-AMP:apo-[carboxylase] ligase (AMP-forming), EC 6.3.4.10, 6.3.4.11, 6.3.4.15
   Biotinyl-5-AMP + Apo-[carboxylase] <-> AMP + H+ + Holo-[carboxylase]  (cytosol_0)
   Genes: fig|287.6655.peg.2297 or fig|287.6655.peg.525

2. Biotin:CoA ligase (AMP-forming), EC 6.2.1.11, 6.3.4.10, 6.3.4.11
   PPi + Biotinyl-5-AMP -> ATP + BIOT  (cytosol_0)
   Genes: fig|287.6655.peg.2297 or fig|287.6655.peg.525

3. 6 Carboxyhexanoyl CoA L alanine C carboxyhexanoyltransferase decarboxylating, EC 2.3.1.47
   L-Alanine + H+ + Pimeloyl-CoA -> CoA + CO2 + 8-Amino-7-oxononanoate  (cytosol_0)
   Genes: fig|287.6655.peg.533

4. S-Adenosyl-L-methionine:8-amino-7-oxononanoate aminotransferase, EC 2.6.1.62
   S-Adenosyl-L-methionine + 8-Amino-7-oxononanoate <-> 7-8-Diaminononanoate + S-Adenosyl-4-methylthio-2-oxobutanoate  (cytosol_0)
   Genes: fig|287.6655.peg.444

Subsystem: Biotin metabolism